Valine, leucine, and isoleucine metabolism in Escherichia coli str. K-12 substr. MG1655
Subsystem of b3708_del (aarthi31/MetQuest-OLD), a genome-scale metabolic model of Escherichia coli str. K-12 substr. MG1655. It holds 15 reactions and 16 genes.
The model file names no subsystems; reactions are grouped by the subsystem or pathway that their identifiers have in BiGG, VMH, KEGG or MetaCyc, so a group may be only a fragment of its pathway.

1. acetolactate synthase, EC 2.2.1.6
   H + 2 Pyruvate -> S 2 Acetolactate + CO2  (cytosol)
   Genes: (ilvI and ilvH) or (ilvN and ilvB)

2. ketol acid reductoisomerase 2 3 dihydroxy 3 methylbutanoate, EC 1.1.1.383, 1.1.1.86
   R 2 3 Dihydroxy 3 methylbutanoate + NADP+ <-> S 2 Acetolactate + H + Nicotinamide adenine dinucleotide phosphate reduced  (cytosol)
   Genes: ilvC

3. dihydroxy acid dehydratase 2 3 dihydroxy 3 methylbutanoate, EC 4.2.1.9
   R 2 3 Dihydroxy 3 methylbutanoate -> 3 Methyl 2 oxobutanoate + H2O  (cytosol)
   Genes: ilvD

4. 2 isopropylmalate synthase, EC 2.3.3.13
   3 Methyl 2 oxobutanoate + Acetyl CoA + H2O -> 3 Carboxy 3 hydroxy 4 methylpentanoate + CoA + H  (cytosol)
   Genes: leuA

5. 2 isopropylmalate hydratase, EC 4.2.1.33
   2 Isopropylmaleate + H2O <-> 3 Carboxy 3 hydroxy 4 methylpentanoate  (cytosol)
   Genes: leuD and leuC

6. valine transaminase, EC 2.6.1.42, 2.6.1.6
   2 Oxoglutarate + L Valine <-> 3 Methyl 2 oxobutanoate + L Glutamate  (cytosol)
   Genes: ilvE

7. isoleucine transaminase, EC 2.6.1.42
   2 Oxoglutarate + L Isoleucine <-> S 3 Methyl 2 oxopentanoate + L Glutamate  (cytosol)
   Genes: ilvE

8. leucine transaminase irreversible, EC 2.6.1.42, 2.6.1.6, 2.6.1.67
   4 Methyl 2 oxopentanoate + L Glutamate -> 2 Oxoglutarate + L Leucine  (cytosol)
   Genes: ilvE or tyrB

9. 3 isopropylmalate dehydrogenase, EC 1.1.1.85
   3 Carboxy 2 hydroxy 4 methylpentanoate + NAD+ -> 3 Carboxy 4 methyl 2 oxopentanoate + H + Nicotinamide adenine dinucleotide reduced  (cytosol)
   Genes: leuB

10. 2 Oxo 4 methyl 3 carboxypentanoate decarboxylation, EC 1.1.1.85
   3 Carboxy 4 methyl 2 oxopentanoate + H -> 4 Methyl 2 oxopentanoate + CO2  (cytosol)
   Genes: leuB

11. 3 isopropylmalate dehydratase, EC 4.2.1.33
   3 Carboxy 2 hydroxy 4 methylpentanoate <-> 2 Isopropylmaleate + H2O  (cytosol)
   Genes: leuD and leuC

12. L threonine deaminase, EC 4.3.1.19
   L Threonine -> 2 Oxobutanoate + Ammonium  (cytosol)
   Genes: tdcB or sdaA or sdaB or ilvA

13. 2 aceto 2 hydroxybutanoate synthase, EC 2.2.1.6
   2 Oxobutanoate + H + Pyruvate -> S 2 Aceto 2 hydroxybutanoate + CO2  (cytosol)
   Genes: (ilvN and ilvB) or (ilvI and ilvH)

14. ketol acid reductoisomerase 2 Acetolactate, EC 1.1.1.86
   S 2 Aceto 2 hydroxybutanoate + H + Nicotinamide adenine dinucleotide phosphate reduced <-> R 2 3 Dihydroxy 3 methylpentanoate + NADP+  (cytosol)
   Genes: ilvC

15. Dihydroxy acid dehydratase 2 3 dihydroxy 3 methylpentanoate, EC 4.2.1.9
   R 2 3 Dihydroxy 3 methylpentanoate -> S 3 Methyl 2 oxopentanoate + H2O  (cytosol)
   Genes: ilvD

Genes: ilvN, ilvB, ilvI, ilvH, ilvD, ilvE, leuB, leuD, leuC, leuA, ilvC, tyrB, tdcB, sdaA, sdaB, ilvA